A KEGG organism pathway
Organism: Acinetobacter baumannii AbH12O-A2 (Prokaryotes > Bacteria > other Gammaproteobacteria > Acinetobacter)
The steps and any description are KEGG's general ones. This genome's genes are matched to them by orthology.

Reaction sequence 1
1) Benzoate => (1R,6S)-1,6-Dihydroxycyclohexa-2,4-diene-1-carboxylate. Benzoate + NADH + H+ + Oxygen <=> (1R,6S)-1,6-Dihydroxycyclohexa-2,4-diene-1-carboxylate + NAD+ (R05621, EC 1.14.12.10). Catalysed by benzoate/toluate 1,2-dioxygenase subunit alpha: LX00_05850; benzoate/toluate 1,2-dioxygenase subunit beta: LX00_05845; benzoate/toluate 1,2-dioxygenase reductase component: LX00_05840.
2) (1R,6S)-1,6-Dihydroxycyclohexa-2,4-diene-1-carboxylate => Catechol. (1R,6S)-1,6-Dihydroxycyclohexa-2,4-diene-1-carboxylate + NAD+ <=> Catechol + NADH + CO2 + H+ (R00813, EC 1.3.1.25). Catalysed by dihydroxycyclohexadiene carboxylate dehydrogenase: LX00_05835.
3) New starting compound: Toluate => cis-1,2-Dihydroxy-4-methylcyclohexa-3,5-diene-1-carboxylate. Toluate + Oxygen + NADH + H+ <=> cis-1,2-Dihydroxy-4-methylcyclohexa-3,5-diene-1-carboxylate + NAD+ (R05290, EC 1.14.12.-). Catalysed by benzoate/toluate 1,2-dioxygenase subunit alpha: LX00_05850; benzoate/toluate 1,2-dioxygenase subunit beta: LX00_05845; benzoate/toluate 1,2-dioxygenase reductase component: LX00_05840.
4) cis-1,2-Dihydroxy-4-methylcyclohexa-3,5-diene-1-carboxylate => 4-Methylcatechol. cis-1,2-Dihydroxy-4-methylcyclohexa-3,5-diene-1-carboxylate + NAD+ <=> 4-Methylcatechol + CO2 + NADH + H+ (R05292, EC 1.3.1.67). Catalysed by dihydroxycyclohexadiene carboxylate dehydrogenase: LX00_05835.
5) New starting compound: o-Toluate => 1,2-Dihydroxy-6-methylcyclohexa-3,5-dienecarboxylate. o-Toluate + Oxygen + NADH + H+ <=> 1,2-Dihydroxy-6-methylcyclohexa-3,5-dienecarboxylate + NAD+ (R05428, EC 1.14.12.-). Catalysed by benzoate/toluate 1,2-dioxygenase subunit alpha: LX00_05850; benzoate/toluate 1,2-dioxygenase subunit beta: LX00_05845; benzoate/toluate 1,2-dioxygenase reductase component: LX00_05840.
6) 1,2-Dihydroxy-6-methylcyclohexa-3,5-dienecarboxylate => 2,3-Dihydroxytoluene. 1,2-Dihydroxy-6-methylcyclohexa-3,5-dienecarboxylate + NAD+ <=> 2,3-Dihydroxytoluene + NADH + CO2 + H+ (R05314, EC 1.3.1.68). Catalysed by dihydroxycyclohexadiene carboxylate dehydrogenase: LX00_05835.
7) New starting compound: m-Methylbenzoate => 1,6-Dihydroxy-5-methylcyclohexa-2,4-dienecarboxylate. m-Methylbenzoate + NADH + Oxygen + H+ <=> 1,6-Dihydroxy-5-methylcyclohexa-2,4-dienecarboxylate + NAD+ (R05665, EC 1.14.12.-). Catalysed by benzoate/toluate 1,2-dioxygenase subunit alpha: LX00_05850; benzoate/toluate 1,2-dioxygenase subunit beta: LX00_05845; benzoate/toluate 1,2-dioxygenase reductase component: LX00_05840.
8) 1,6-Dihydroxy-5-methylcyclohexa-2,4-dienecarboxylate => 2,3-Dihydroxytoluene. 1,6-Dihydroxy-5-methylcyclohexa-2,4-dienecarboxylate + NAD+ <=> 2,3-Dihydroxytoluene + CO2 + NADH + H+ (R05309, EC 1.3.1.-). Catalysed by dihydroxycyclohexadiene carboxylate dehydrogenase: LX00_05835.

Reaction sequence 2
1) 3,4-Dihydroxyphenylacetate => 2-Hydroxy-5-carboxymethylmuconate semialdehyde. 3,4-Dihydroxyphenylacetate + Oxygen <=> 2-Hydroxy-5-carboxymethylmuconate semialdehyde (R03303, EC 1.13.11.15). Catalysed by 3,4-dihydroxyphenylacetate 2,3-dioxygenase: LX00_09735.
2) 2-Hydroxy-5-carboxymethylmuconate semialdehyde => 5-Carboxymethyl-2-hydroxymuconate. 2-Hydroxy-5-carboxymethylmuconate semialdehyde + NAD+ + H2O <=> 5-Carboxymethyl-2-hydroxymuconate + NADH + H+ (R04418, EC 1.2.1.60). Catalysed by 5-carboxymethyl-2-hydroxymuconic-semialdehyde dehydrogenase: LX00_09740.
3) 5-Carboxymethyl-2-hydroxymuconate <=> 5-Carboxy-2-oxohept-3-enedioate (R04379, EC 5.3.3.10). Catalysed by 5-carboxymethyl-2-hydroxymuconate isomerase: LX00_09730, LX00_11360.
4) 5-Carboxy-2-oxohept-3-enedioate => 2-Hydroxyhepta-2,4-dienedioate. 5-Carboxy-2-oxohept-3-enedioate <=> 2-Hydroxyhepta-2,4-dienedioate + CO2 (R04380, EC 4.1.1.68). Catalysed by 5-oxopent-3-ene-1,2,5-tricarboxylate decarboxylase / 2-hydroxyhepta-2,4-diene-1,7-dioate isomerase: LX00_09745, LX00_09750.
5) 2-Hydroxyhepta-2,4-dienedioate => 2-Oxohept-3-enedioate. 2-Oxohept-3-enedioate <=> 2-Hydroxyhepta-2,4-dienedioate (R04134, EC 5.3.3.-). Catalysed by 5-oxopent-3-ene-1,2,5-tricarboxylate decarboxylase / 2-hydroxyhepta-2,4-diene-1,7-dioate isomerase: LX00_09745, LX00_09750.

Reaction sequence 3
1) Catechol => cis,cis-Muconate. Catechol + Oxygen <=> cis,cis-Muconate (R00817, EC 1.13.11.1). Catalysed by catechol 1,2-dioxygenase: LX00_09915.
2) cis,cis-Muconate <=> (S)-5-Oxo-2,5-dihydrofuran-2-acetate (R06989, EC 5.5.1.1). Catalysed by muconate cycloisomerase: LX00_09905.
3) (S)-5-Oxo-2,5-dihydrofuran-2-acetate <=> 2-Oxo-2,3-dihydrofuran-5-acetate (R06990, EC 5.3.3.4). Catalysed by muconolactone D-isomerase: LX00_09910.
4) 2-Oxo-2,3-dihydrofuran-5-acetate => 3-Oxoadipate. 2-Oxo-2,3-dihydrofuran-5-acetate + H2O <=> 3-Oxoadipate (R02991, EC 3.1.1.24). Catalysed by 3-oxoadipate enol-lactonase: LX00_09935, LX00_10115.

Reaction sequence 4
1) Benzene => Phenol. Benzene + Oxygen + NADH + H+ <=> Phenol + NAD+ + H2O (R10042, EC 1.14.13.244). Catalysed by phenol/toluene 2-monooxygenase (NADH) P3/A3: LX00_05875; phenol/toluene 2-monooxygenase (NADH) P1/A1: LX00_05885; phenol/toluene 2-monooxygenase (NADH) P2/A2: LX00_05880; phenol/toluene 2-monooxygenase (NADH) P4/A4: LX00_05870; phenol/toluene 2-monooxygenase (NADH) P5/A5: LX00_05865; phenol/toluene 2-monooxygenase (NADH) P0/A0: LX00_05890.
2) Phenol => Catechol. Phenol + Oxygen + NADH + H+ <=> Catechol + NAD+ + H2O (R10043, EC 1.14.13.244). Catalysed by phenol/toluene 2-monooxygenase (NADH) P3/A3: LX00_05875; phenol/toluene 2-monooxygenase (NADH) P1/A1: LX00_05885; phenol/toluene 2-monooxygenase (NADH) P2/A2: LX00_05880; phenol/toluene 2-monooxygenase (NADH) P4/A4: LX00_05870; phenol/toluene 2-monooxygenase (NADH) P5/A5: LX00_05865; phenol/toluene 2-monooxygenase (NADH) P0/A0: LX00_05890.

Further reactions
trans-Cinnamate => cis-3-(3-Carboxyethenyl)-3,5-cyclohexadiene-1,2-diol. trans-Cinnamate + Oxygen + NADH + H+ <=> cis-3-(3-Carboxyethenyl)-3,5-cyclohexadiene-1,2-diol + NAD+ (R06783, EC 1.14.12.19). Catalysed by 3-phenylpropionate/trans-cinnamate dioxygenase ferredoxin reductase component: LX00_04780.
4-Methylcatechol => 3-Methyl-cis,cis-hexadienedioate. 4-Methylcatechol + Oxygen <=> 3-Methyl-cis,cis-hexadienedioate (R05299, EC 1.13.11.1). Catalysed by catechol 1,2-dioxygenase: LX00_09915.
3-Methyl-cis,cis-hexadienedioate <=> 3-Methylmuconolactone (R09229, EC 5.5.1.1). Catalysed by muconate cycloisomerase: LX00_09905.
Toluate => cis-1,2-Dihydroxy-4-methylcyclohexa-3,5-diene-1-carboxylate. Toluate + Oxygen + NADPH + H+ <=> cis-1,2-Dihydroxy-4-methylcyclohexa-3,5-diene-1-carboxylate + NADP+ (R05291, EC 1.14.12.-). Catalysed by benzoate/toluate 1,2-dioxygenase subunit alpha: LX00_05850; benzoate/toluate 1,2-dioxygenase subunit beta: LX00_05845; benzoate/toluate 1,2-dioxygenase reductase component: LX00_05840.
cis-1,2-Dihydroxy-4-methylcyclohexa-3,5-diene-1-carboxylate => 4-Methylcatechol. cis-1,2-Dihydroxy-4-methylcyclohexa-3,5-diene-1-carboxylate + NADP+ <=> 4-Methylcatechol + CO2 + NADPH + H+ (R05293, EC 1.3.1.67). Catalysed by dihydroxycyclohexadiene carboxylate dehydrogenase: LX00_05835.
3,4-Dihydroxybenzoate => 3-Carboxy-cis,cis-muconate. 3,4-Dihydroxybenzoate + Oxygen <=> 3-Carboxy-cis,cis-muconate (R01631, EC 1.13.11.3). Catalysed by protocatechuate 3,4-dioxygenase, alpha subunit: LX00_10095; protocatechuate 3,4-dioxygenase, beta subunit: LX00_10100.
3-Carboxy-cis,cis-muconate => 2-Carboxy-2,5-dihydro-5-oxofuran-2-acetate. 2-Carboxy-2,5-dihydro-5-oxofuran-2-acetate <=> 3-Carboxy-cis,cis-muconate (R03307, EC 5.5.1.2). Catalysed by 3-carboxy-cis,cis-muconate cycloisomerase: LX00_10120.
2-Carboxy-2,5-dihydro-5-oxofuran-2-acetate => 2-Oxo-2,3-dihydrofuran-5-acetate. 2-Carboxy-2,5-dihydro-5-oxofuran-2-acetate <=> 2-Oxo-2,3-dihydrofuran-5-acetate + CO2 (R03470, EC 4.1.1.44). Catalysed by 4-carboxymuconolactone decarboxylase: LX00_06760, LX00_09645, LX00_10105, LX00_12605.
4-Hydroxybenzoate => 3,4-Dihydroxybenzoate. 4-Hydroxybenzoate + Oxygen + NADPH + H+ <=> 3,4-Dihydroxybenzoate + NADP+ + H2O (R01298, EC 1.14.13.2). Catalysed by p-hydroxybenzoate 3-monooxygenase: LX00_06780.
Benzoate => (1R,6S)-1,6-Dihydroxycyclohexa-2,4-diene-1-carboxylate. Benzoate + NADPH + H+ + Oxygen <=> (1R,6S)-1,6-Dihydroxycyclohexa-2,4-diene-1-carboxylate + NADP+ (R05622, EC 1.14.12.10). Catalysed by benzoate/toluate 1,2-dioxygenase subunit alpha: LX00_05850; benzoate/toluate 1,2-dioxygenase subunit beta: LX00_05845; benzoate/toluate 1,2-dioxygenase reductase component: LX00_05840.
Toluene => o-Cresol. Toluene + Oxygen + NADH + H+ <=> o-Cresol + NAD+ + H2O (R03560, EC 1.14.13.243). Catalysed by phenol/toluene 2-monooxygenase (NADH) P3/A3: LX00_05875; phenol/toluene 2-monooxygenase (NADH) P1/A1: LX00_05885; phenol/toluene 2-monooxygenase (NADH) P2/A2: LX00_05880; phenol/toluene 2-monooxygenase (NADH) P4/A4: LX00_05870; phenol/toluene 2-monooxygenase (NADH) P5/A5: LX00_05865; phenol/toluene 2-monooxygenase (NADH) P0/A0: LX00_05890.
o-Cresol => 2,3-Dihydroxytoluene. o-Cresol + Oxygen + NADH + H+ <=> 2,3-Dihydroxytoluene + NAD+ + H2O (R03608, EC 1.14.13.243). Catalysed by phenol/toluene 2-monooxygenase (NADH) P3/A3: LX00_05875; phenol/toluene 2-monooxygenase (NADH) P1/A1: LX00_05885; phenol/toluene 2-monooxygenase (NADH) P2/A2: LX00_05880; phenol/toluene 2-monooxygenase (NADH) P4/A4: LX00_05870; phenol/toluene 2-monooxygenase (NADH) P5/A5: LX00_05865; phenol/toluene 2-monooxygenase (NADH) P0/A0: LX00_05890.
Phenylpropanoate => cis-3-(Carboxy-ethyl)-3,5-cyclo-hexadiene-1,2-diol. Phenylpropanoate + Oxygen + NADH + H+ <=> cis-3-(Carboxy-ethyl)-3,5-cyclo-hexadiene-1,2-diol + NAD+ (R06782, EC 1.14.12.19). Catalysed by 3-phenylpropionate/trans-cinnamate dioxygenase ferredoxin reductase component: LX00_04780.
1-Hydroxymethylnaphthalene => 1-Naphthaldehyde. 1-Hydroxymethylnaphthalene + NAD+ <=> 1-Naphthaldehyde + NADH + H+ (R06917, EC 1.1.1.1). Catalysed by S-(hydroxymethyl)glutathione dehydrogenase / alcohol dehydrogenase: LX00_09040; alcohol dehydrogenase: LX00_11370.
(2-Naphthyl)methanol => 2-Naphthaldehyde. (2-Naphthyl)methanol + NAD+ <=> 2-Naphthaldehyde + NADH + H+ (R06927, EC 1.1.1.1). Catalysed by S-(hydroxymethyl)glutathione dehydrogenase / alcohol dehydrogenase: LX00_09040; alcohol dehydrogenase: LX00_11370.
2-Fluorobenzoate => 6-Fluorocyclohexadiene-cis,cis-1,2-diol-1-carboxylate. 2-Fluorobenzoate + NADH + H+ + Oxygen <=> 6-Fluorocyclohexadiene-cis,cis-1,2-diol-1-carboxylate + NAD+ (R08101, EC 1.14.12.10). Catalysed by benzoate/toluate 1,2-dioxygenase subunit alpha: LX00_05850; benzoate/toluate 1,2-dioxygenase subunit beta: LX00_05845; benzoate/toluate 1,2-dioxygenase reductase component: LX00_05840.
3-Fluorobenzoate => 5-Fluorocyclohexadiene-cis,cis-1,2-diol-1-carboxylate. 3-Fluorobenzoate + NADH + H+ + Oxygen <=> 5-Fluorocyclohexadiene-cis,cis-1,2-diol-1-carboxylate + NAD+ (R08109, EC 1.14.12.10). Catalysed by benzoate/toluate 1,2-dioxygenase subunit alpha: LX00_05850; benzoate/toluate 1,2-dioxygenase subunit beta: LX00_05845; benzoate/toluate 1,2-dioxygenase reductase component: LX00_05840.
5-Fluorocyclohexadiene-cis,cis-1,2-diol-1-carboxylate => 4-Fluorocatechol. 5-Fluorocyclohexadiene-cis,cis-1,2-diol-1-carboxylate + NAD+ <=> 4-Fluorocatechol + NADH + CO2 + H+ (R08112, EC 1.3.1.25). Catalysed by dihydroxycyclohexadiene carboxylate dehydrogenase: LX00_05835.
4-Fluorobenzoate => 4-Fluorocyclohexadiene-cis,cis-1,2-diol-1-carboxylate. 4-Fluorobenzoate + NADH + H+ + Oxygen <=> 4-Fluorocyclohexadiene-cis,cis-1,2-diol-1-carboxylate + NAD+ (R08110, EC 1.14.12.10). Catalysed by benzoate/toluate 1,2-dioxygenase subunit alpha: LX00_05850; benzoate/toluate 1,2-dioxygenase subunit beta: LX00_05845; benzoate/toluate 1,2-dioxygenase reductase component: LX00_05840.
4-Fluorocyclohexadiene-cis,cis-1,2-diol-1-carboxylate => 4-Fluorocatechol. 4-Fluorocyclohexadiene-cis,cis-1,2-diol-1-carboxylate + NAD+ <=> 4-Fluorocatechol + NADH + CO2 + H+ (R08113, EC 1.3.1.25). Catalysed by dihydroxycyclohexadiene carboxylate dehydrogenase: LX00_05835.

Name of this pathway: Degradation of aromatic compounds - Acinetobacter baumannii AbH12O-A2
KEGG pathway abk01220
Class: Pathway map

Modules complete in this genome
Homoprotocatechuate degradation, homoprotocatechuate => 2-oxohept-3-enedioate (M00533)
Benzene degradation, benzene => catechol (M00548)
Benzoate degradation, benzoate => catechol / methylbenzoate => methylcatechol (M00551)
Catechol ortho-cleavage, catechol => 3-oxoadipate (M00568)
